Glycine, serine and threonine metabolism - Caulobacter sp. NIBR1757
KEGG pathway caub00260
Organism: Caulobacter sp. NIBR1757 (Prokaryotes > Bacteria > Alphaproteobacteria > Caulobacter)
The steps and any description are KEGG's general ones. This genome's genes are matched to them by orthology.
Only part of this genome's gene assignments is listed here.
Class: Metabolism > Amino acid metabolism

Serine is derived from 3-phospho-D-glycerate, an intermediate of glycolysis, and glycine is derived from serine. Threonine is an essential amino acid, which animals cannot synthesize. In bacteria and plants, threonine is derived from aspartate.

Threonine biosynthesis, aspartate => homoserine => threonine (module M00018, complete in this genome):
Step 1: L-Aspartate => 4-Phospho-L-aspartate. ATP + L-Aspartate <=> ADP + 4-Phospho-L-aspartate (R00480, EC 2.7.2.4). Catalysed by aspartate kinase: lysC (AMEJIAPC_03449).
Step 2: 4-Phospho-L-aspartate => L-Aspartate 4-semialdehyde. L-Aspartate 4-semialdehyde + Orthophosphate + NADP+ <=> 4-Phospho-L-aspartate + NADPH + H+ (R02291, EC 1.2.1.11). Catalysed by aspartate-semialdehyde dehydrogenase: asd2 (AMEJIAPC_01366).
Step 3: L-Aspartate 4-semialdehyde <=> L-Homoserine. L-Homoserine + NAD+ <=> L-Aspartate 4-semialdehyde + NADH + H+ (R01773, EC 1.1.1.3). Catalysed by homoserine dehydrogenase: hom (AMEJIAPC_01761). Alternatively: L-Homoserine + NADP+ <=> L-Aspartate 4-semialdehyde + NADPH + H+ (R01775, EC 1.1.1.3). Catalysed by homoserine dehydrogenase: hom.
Step 4: L-Homoserine => O-Phospho-L-homoserine. ATP + L-Homoserine <=> ADP + O-Phospho-L-homoserine (R01771, EC 2.7.1.39). Catalysed by homoserine kinase type II: thrB (AMEJIAPC_03918).
Step 5: O-Phospho-L-homoserine => L-Threonine. O-Phospho-L-homoserine + H2O <=> L-Threonine + Orthophosphate (R01466, EC 4.2.3.1). Catalysed by threonine synthase: thrC (AMEJIAPC_00827).

Serine biosynthesis, glycerate-3P => serine (module M00020, complete in this genome):
Step 1: 3-Phospho-D-glycerate <=> 3-Phosphonooxypyruvate. 3-Phospho-D-glycerate + NAD+ <=> 3-Phosphonooxypyruvate + NADH + H+ (R01513, EC 1.1.1.95). Catalysed by D-3-phosphoglycerate dehydrogenase / 2-oxoglutarate reductase: serA (AMEJIAPC_04182).
Step 2: 3-Phosphonooxypyruvate <=> O-Phospho-L-serine. O-Phospho-L-serine + 2-Oxoglutarate <=> 3-Phosphonooxypyruvate + L-Glutamate (R04173, EC 2.6.1.52). Catalysed by phosphoserine aminotransferase: serC (AMEJIAPC_04181).
Step 3: O-Phospho-L-serine => L-Serine. O-Phospho-L-serine + H2O <=> L-Serine + Orthophosphate (R00582, EC 3.1.3.3). Catalysed by phosphoserine phosphatase: serB (AMEJIAPC_01323).

Cysteine biosynthesis, homocysteine + serine => cysteine (module M00338, complete in this genome):
Step 1: L-Serine + L-Homocysteine => L-Cystathionine. L-Serine + L-Homocysteine <=> L-Cystathionine + H2O (R01290, EC 4.2.1.22). Catalysed by cystathionine beta-synthase: cbs (AMEJIAPC_04054).
Step 2: L-Cystathionine <=> L-Cysteine. L-Cystathionine + H2O <=> L-Cysteine + Ammonia + 2-Oxobutanoate (R01001, EC 4.4.1.1). Catalysed by cystathionine gamma-lyase: metC_2 (AMEJIAPC_04053).

Glycine cleavage system (module M00621, partly present):
Step 1: Glycine + Lipoylprotein <=> [Protein]-S8-aminomethyldihydrolipoyllysine + CO2 (R03425, EC 1.4.4.2). Catalysed by glycine cleavage system P protein (glycine dehydrogenase) subunit 1: gcvPA (AMEJIAPC_00852).
Step 2: [Protein]-S8-aminomethyldihydrolipoyllysine + Tetrahydrofolate <=> Dihydrolipoylprotein + 5,10-Methylenetetrahydrofolate + Ammonia (R04125, EC 2.1.2.10). Catalysed by glycine cleavage system T protein (aminomethyltransferase): gcvT (AMEJIAPC_00855).
Step 3: Dihydrolipoylprotein => Lipoylprotein. Dihydrolipoylprotein + NAD+ <=> Lipoylprotein + NADH + H+ (R03815, EC 1.8.1.4). Catalysed by dihydrolipoyl dehydrogenase: lpd3_1 (AMEJIAPC_01756), lpd3_2 (AMEJIAPC_04006).
Step 4: From the substrate of step 2: Glycine + Tetrahydrofolate => Ammonia + 5,10-Methylenetetrahydrofolate. Glycine + Tetrahydrofolate + NAD+ <=> 5,10-Methylenetetrahydrofolate + Ammonia + CO2 + NADH + H+ (R01221, EC 1.4.1.27). Catalysed by glycine cleavage system P protein (glycine dehydrogenase) subunit 1: gcvPA; dihydrolipoyl dehydrogenase: lpd3_1, lpd3_2; glycine cleavage system T protein (aminomethyltransferase): gcvT; glycine cleavage system H protein: gcvH (AMEJIAPC_00854).

Betaine degradation, bacteria, betaine => pyruvate (module M00975, partly present):
Step 1: Betaine => N,N-Dimethylglycine. Reaction R13016.
Step 2: N,N-Dimethylglycine => Sarcosine. Reaction R01564 or R01565 or R13028.
Step 3: Sarcosine => Glycine. Sarcosine + H2O + Oxygen <=> Glycine + Formaldehyde + Hydrogen peroxide (R00610, EC 1.5.3.1). Catalysed by sarcosine oxidase: soxA (AMEJIAPC_00605).
Step 4: Glycine <=> L-Serine. 5,10-Methylenetetrahydrofolate + Glycine + H2O <=> Tetrahydrofolate + L-Serine (R00945, EC 2.1.2.1). Catalysed by glycine hydroxymethyltransferase: glyA2 (AMEJIAPC_01818).
Step 5: L-Serine => Pyruvate. L-Serine <=> Pyruvate + Ammonia (R00220, EC 4.3.1.17, 4.3.1.19). Catalysed by L-serine dehydratase: sdaA (AMEJIAPC_03829); threonine dehydratase: thadh (AMEJIAPC_00585), tdcB (AMEJIAPC_04147).

Further reactions:
L-Threonine <=> Glycine. L-Threonine <=> Glycine + Acetaldehyde (R00751, EC 4.1.2.48). Catalysed by threonine aldolase: ltaE (AMEJIAPC_00929).
Glycine => 5-Aminolevulinate. Succinyl-CoA + Glycine <=> 5-Aminolevulinate + CoA + CO2 (R00830, EC 2.3.1.37). Catalysed by 5-aminolevulinate synthase: hemA (AMEJIAPC_01816).
Glycine <=> L-Allothreonine. L-Allothreonine <=> Glycine + Acetaldehyde (R06171, EC 4.1.2.48). Catalysed by threonine aldolase: ltaE.
L-Threonine => 2-Oxobutanoate. L-Threonine <=> 2-Oxobutanoate + Ammonia (R00996, EC 4.3.1.19). Catalysed by threonine dehydratase: thadh, tdcB.
L-Serine => L-Cysteine. L-Serine + Hydrogen sulfide <=> L-Cysteine + H2O (R00891, EC 4.2.1.22). Catalysed by cystathionine beta-synthase: cbs.
L-Serine => L-Tryptophan. L-Serine + Indoleglycerol phosphate <=> L-Tryptophan + D-Glyceraldehyde 3-phosphate + H2O (R02722, EC 4.2.1.20). Catalysed by tryptophan synthase alpha chain: trpA (AMEJIAPC_00245).
2-Phospho-D-glycerate <=> 3-Phospho-D-glycerate (R01518, EC 5.4.2.11). Catalysed by 2,3-bisphosphoglycerate-dependent phosphoglycerate mutase: gpmA (AMEJIAPC_03064).

Modules complete in this genome:
Serine biosynthesis, glycerate-3P => serine (M00020)
Cysteine biosynthesis, homocysteine + serine => cysteine (M00338)
Threonine biosynthesis, aspartate => homoserine => threonine (M00018)
